biotin-carboxyl carrier protein assembly in Bifidobacterium animalis
Subsystem of YL2 (AGStecher/OMM12-Resource), a genome-scale metabolic model of Bifidobacterium animalis. It holds 3 reactions and 1 gene.

- Acetyl-CoA + carboxybiotin => Malonyl-CoA + BIOT in the cytosol. Acetyl-CoA carbon-dioxide ligase (EC 2.1.3.15), encoded by QQQ90616_1.
- ATP + H2CO3 + Holo-[carboxylase] => H+ + ADP + Phosphate + Carboxybiotin-carboxyl-carrier protein in the cytosol. biotin-carboxyl-carrier-protein:carbon-dioxide ligase (ADP-forming) (EC 6.3.4.14), encoded by QQQ90616_1. KEGG R04385; MetaNetX MNXR96330.
- Acetyl-CoA + Carboxybiotin-carboxyl-carrier protein => Malonyl-CoA + Holo-[carboxylase] in the cytosol. Acetyl-CoA:carbon-dioxide ligase (ADP-forming) (EC 2.1.3.15), encoded by QQQ90616_1. KEGG R04386; MetaNetX MNXR95220.